Cardiolipin Biosynthesis CL(8:0/13:0/13:0/18:2(9Z,11Z)) (SMP0668676)

Organism: Rattus norvegicus
Category: Metabolite Pathway / Metabolic
Propagated by homology from SMP0227520

Description:
Cardiolipin (CL) is an important component of the inner mitochondrial membrane where it constitutes about 20% of the total lipid composition. It is essential for the optimal function of numerous enzymes that are involved in mitochondrial energy metabolism (Wikipedia). Cardiolipin biosynthesis occurs mainly in the mitochondria, but there also exists an alternative synthesis route for CDP-diacylglycerol that takes place in the endoplasmic reticulum. This second route may supplement this pathway. All membrane-localized enzymes are coloured dark green in the image. First, dihydroxyacetone phosphate (or glycerone phosphate) from glycolysis is used by the cytosolic enzyme glycerol-3-phosphate dehydrogenase [NAD(+)] to synthesize sn-glycerol 3-phosphate. Second, the mitochondrial outer membrane enzyme glycerol-3-phosphate acyltransferase esterifies an acyl-group to the sn-1 position of sn-glycerol 3-phosphate to form 1-acyl-sn-glycerol 3-phosphate (lysophosphatidic acid or LPA). Third, the enzyme 1-acyl-sn-glycerol-3-phosphate acyltransferase converts LPA into phosphatidic acid (PA or 1,2-diacyl-sn-glycerol 3-phosphate) by esterifying an acyl-group to the sn-2 position of the glycerol backbone. PA is then transferred to the inner mitochondrial membrane to continue cardiolipin synthesis. Fourth, magnesium-dependent phosphatidate cytidylyltransferase catalyzes the conversion of PA into CDP-diacylglycerol. Fifth, CDP-diacylglycerol--glycerol-3-phosphate 3-phosphatidyltransferase synthesizes phosphatidylglycerophosphate (PGP). Sixth, phosphatidylglycerophosphatase and protein-tyrosine phosphatase dephosphorylates PGP to form phosphatidylglycerol (PG). Last, cardiolipin synthase catalyzes the synthesis of cardiolipin by transferring a phosphatidyl group from a second CDP-diacylglycerol to PG. It requires a divalent metal cation cofactor.

References:
PMID 15057822, PMID 22673903, PMID 15489334, PMID 15632090